Glycine and Serine Metabolism in Alloprevotella rava F0323
Subsystem of EMBL GEMs Alloprevotella rava F0323, a genome-scale metabolic model of Alloprevotella rava F0323. It holds 6 reactions and 7 genes.
The model file names no subsystems; reactions are grouped by the subsystem or pathway that their identifiers have in BiGG, VMH, KEGG or MetaCyc, so a group may be only a fragment of its pathway.

- L-Serine + 5,6,7,8-Tetrahydrofolate <-> Glycine + H2O + 5,10-Methylenetetrahydrofolate in the cytosol. Glycine hydroxymethyltransferase, reversible (EC 2.1.2.1), encoded by WP_009346494.1.
- Acetyl-CoA + Glycine <-> L-2-Amino-3-oxobutanoate + CoA in the cytosol. Glycine C-acetyltransferase (EC 2.3.1.37), encoded by WP_009347762.1 or WP_009348225.1.
- ATP + (R)-Glycerate -> D-Glycerate 2-phosphate + ADP + H+ in the cytosol. Glycerate kinase (EC 2.7.1.31), encoded by WP_009347546.1.
- 3-Phospho-D-glycerate + NAD+ -> 3-Phosphohydroxypyruvate + H+ + NADH in the cytosol. Phosphoglycerate dehydrogenase (EC 1.1.1.95), encoded by WP_009348293.1.
- 3-Phosphohydroxypyruvate + L-Glutamate -> 2-Oxoglutarate + O-Phospho-L-serine in the cytosol. Phosphoserine transaminase (EC 2.6.1.52), encoded by WP_009348294.1.
- L-Serine -> Ammonium + Pyruvate in the cytosol. L-serine deaminase (EC 4.3.1.19), encoded by WP_009346670.1.

Genes: WP_009346494.1, WP_009347762.1, WP_009348225.1, WP_009347546.1, WP_009348293.1, WP_009348294.1, WP_009346670.1